Path2Models BMID000000140716: Pyrimidine metabolism
Organism: Synechocystis sp. PCC 6803 substr. PCC-N
56 reactions and 64 genes.
The model assigns no subsystems; reactions are grouped by the KEGG pathway of their KEGG reaction, so a group may be only a fragment of its pathway. Arrows are two-way because the pipeline did not curate directions.

1. ATP:UMP phosphotransferase (MNXR56029_i), EC 2.7.4.14, 2.7.4.22, 2.7.4.25, 2.7.4.4
   UDP + ADP ⇌ ATP + UMP(2-)  (intracellular)
   Genes: SYNPCCN_1985 or SYNPCCN_1589 or MetaCyc_GJOT_1610_MONOMER or MetaCyc_GJOT_2014_MONOMER
   KEGG R00158

2. UMP:diphosphate phospho-alpha-D-ribosyltransferase (MNXR56037_i), EC 2.4.2.9
   uracil + 5-phosphoribosyl diphosphate ⇌ diphosphate(3-) + UMP(2-)  (intracellular)
   Genes: SYNPCCN_0192 or SYNPCCN_2440 or MetaCyc_GJOT_193_MONOMER or MetaCyc_GJOT_2484_MONOMER
   KEGG R00966

3. Orotidine-5'-phosphate:diphosphate phospho-alpha-D-ribosyl-transferase (MNXR55810_i), EC 2.4.2.10
   orotate + 5-phosphoribosyl diphosphate ⇌ diphosphate(3-) + orotidine 5'-phosphate(3-)  (intracellular)
   Genes: SYNPCCN_2112 or MetaCyc_GJOT_2144_MONOMER
   KEGG R01870

4. orotidine-5'-phosphate carboxy-lyase (UMP-forming) (MNXR3967_i), EC 4.1.1.23
   H(+) + orotidine 5'-phosphate(3-) ⇌ CO(2) + UMP(2-)  (intracellular)
   Genes: SYNPCCN_1236 or MetaCyc_GJOT_1252_MONOMER
   KEGG R00965

5. Uridine 5'-monophosphate phosphohydrolase (MNXR3875_i), EC 3.1.3.1, 3.1.3.2, 3.1.3.25, 3.1.3.31, 3.1.3.5, 3.1.4.16
   H2O + UMP(2-) ⇌ uridine + phosphate  (intracellular)
   Genes: SYNPCCN_0905 or SYNPCCN_3120
   KEGG R00963

6. Cytidine aminohydrolase (MNXR1374_i), EC 3.5.4.5
   H(+) + H2O + cytidine ⇌ NH4(+) + uridine  (intracellular)
   Genes: MetaCyc_GJOT_3397_MONOMER or MetaCyc_GJOT_3339_MONOMER
   KEGG R01878

7. CTP aminohydrolase (MNXR1476_i), EC 3.5.4.13
   H(+) + H2O + CTP(3-) ⇌ UTP (3-) + NH4(+)  (intracellular)
   Genes: SYNPCCN_1573
   KEGG R00568

8. UTP:ammonia ligase (ADP-forming) (MNXR1317_i), EC 6.3.4.2
   2 H(+) + CTP(3-) + ADP + phosphate ⇌ UTP (3-) + NH4(+) + ATP  (intracellular)
   Genes: SYNPCCN_1723
   KEGG R00571

9. Cytosine aminohydrolase (MNXR1306_i), EC 3.5.4.1
   H(+) + H2O + cytosine ⇌ NH4(+) + uracil  (intracellular)
   Genes: SYNPCCN_0952 or MetaCyc_GJOT_963_MONOMER
   KEGG R00974

10. dCTP aminohydrolase (MNXR1475_i), EC 3.5.4.13, 3.5.4.14
   H(+) + H2O + dCTP(3-) ⇌ NH4(+) + dUTP(3-)  (intracellular)
   Genes: SYNPCCN_1573 or MetaCyc_GJOT_1594_MONOMER
   KEGG R02325

11. ATP:dUDP phosphotransferase (MNXR55763_i), EC 2.7.4.6
   H(+) + ATP + dUDP ⇌ dUTP(3-) + ADP  (intracellular)
   Genes: SYNPCCN_2023 or MetaCyc_GJOT_2053_MONOMER
   KEGG R02331

12. dUTP nucleotidohydrolase (MNXR1816_i), EC 3.6.1.19, 3.6.1.23
   H2O + dUTP(3-) ⇌ H(+) + diphosphate(3-) + dUMP  (intracellular)
   Genes: SYNPCCN_0467 or SYNPCCN_1959
   KEGG R02100

13. 5,10-methylenetetrahydrofolate,NADPH:dUMP C-methyltransferase (MNXR16754_i), EC 2.1.1.148
   H(+) + (6R)-5,10-methylenetetrahydrofolate + dUMP + NADPH ⇌ dTMP + NADP(+) + (6S)-5,6,7,8-tetrahydrofolate  (intracellular)
   Genes: SYNPCCN_0498 or MetaCyc_GJOT_504_MONOMER
   KEGG R06613

14. ATP:dTMP phosphotransferase (MNXR55303_i), EC 2.7.4.12, 2.7.4.9
   dTDP + ADP ⇌ dTMP + ATP  (intracellular)
   Genes: SYNPCCN_2133 or MetaCyc_GJOT_2166_MONOMER
   KEGG R02094

15. Thymidylate 5'-phosphohydrolase (MNXR3878_i), EC 3.1.3.35, 3.1.3.5
   H2O + dTMP ⇌ thymidine + phosphate  (intracellular)
   Genes: SYNPCCN_0905 or SYNPCCN_3120
   KEGG R01569

16. ATP:thymidine 5'-phosphotransferase (MNXR5091_i), EC 2.7.1.21
   H(+) + dTMP + ADP ⇌ ATP + thymidine  (intracellular)
   KEGG R01567

17. thymidine:phosphate deoxy-alpha-D-ribosyltransferase (MNXR5093_i), EC 2.4.2.2, 2.4.2.4
   thymidine + phosphate ⇌ thymine + 2-deoxy-alpha-D-ribose 1-phosphate(2-)  (intracellular)
   KEGG R01570

18. 5-Methylcytosine aminohydrolase (MNXR9867_i), EC 3.5.4.1
   H(+) + H2O + 5-methylcytosine ⇌ NH4(+) + thymine  (intracellular)
   Genes: SYNPCCN_0952
   KEGG R01411

19. R09983 (MNXR19160_i), EC 3.5.1.-
   H(+) + H2O + (Z)-3-aminoacrylate ⇌ NH4(+) + 3-oxopropanoate  (intracellular)
   KEGG R09983

20. 3-hydroxypropionate:NADP+ oxidoreductase (MNXR8993_i), EC 1.1.1.-, 1.1.1.298
   H(+) + 3-oxopropanoate + NADPH ⇌ NADP(+) + 3-hydroxypropanoate  (intracellular)
   Genes: MetaCyc_GJOT_2768_MONOMER
   KEGG R09289

21. NADPH:oxidized-thioredoxin oxidoreductase (MNXR5117_i), EC 1.6.4.5, 1.8.1.9
   H(+) + thioredoxin disulfide + NADPH ⇌ thioredoxin + NADP(+)  (intracellular)
   Genes: SYNPCCN_3158
   KEGG R02016

22. 2'-Deoxyuridine 5'-diphosphate:oxidized-thioredoxin 2'-oxidoreductase (MNXR55892_i), EC 1.17.4.1
   thioredoxin + UDP ⇌ thioredoxin disulfide + H2O + dUDP  (intracellular)
   Genes: SYNPCCN_1758 or SYNPCCN_3144 or MetaCyc_GJOT_1782_MONOMER
   KEGG R02018

23. ATP:dUMP phosphotransferase (MNXR56041_i), EC 2.7.4.14, 2.7.4.22, 2.7.4.25, 2.7.4.4, 2.7.4.9, 2.7.4.-
   dUDP + ADP ⇌ dUMP + ATP  (intracellular)
   Genes: SYNPCCN_2133
   KEGG R02098

24. 5,10-Methylenetetrahydrofolate:dUMP C-methyltransferase (MNXR5095_i), EC 2.1.1.45
   (6R)-5,10-methylenetetrahydrofolate + dUMP ⇌ dTMP + dihydrofolate(2-)  (intracellular)
   KEGG R02101

25. 2'-Deoxycytidine diphosphate:oxidized-thioredoxin 2'-oxidoreductase (MNXR55890_i), EC 1.17.4.1
   thioredoxin + CDP ⇌ thioredoxin disulfide + H2O + dCDP  (intracellular)
   Genes: SYNPCCN_1758 or SYNPCCN_3144 or MetaCyc_GJOT_1782_MONOMER
   KEGG R02024

26. ATP:dCDP phosphotransferase (MNXR55764_i), EC 2.7.4.6
   H(+) + ATP + dCDP ⇌ dCTP(3-) + ADP  (intracellular)
   Genes: SYNPCCN_2023 or MetaCyc_GJOT_2053_MONOMER
   KEGG R02326

27. Deoxycytidine triphosphate:DNA deoxynucleotidyltransferase (DNA-directed) (MNXR14584_i), EC 2.7.7.7
   diphosphate(3-) + DNA ⇌ dCTP(3-) + DNA  (intracellular)
   Genes: SYNPCCN_0295 or SYNPCCN_0666 or SYNPCCN_0972 or SYNPCCN_1913 or SYNPCCN_2524 or SYNPCCN_2783 or SYNPCCN_3162
   KEGG R00377

28. deoxythymidine triphosphate:DNA deoxynucleotidyltransferase (DNA-directed) (MNXR14585_i), EC 2.7.7.7
   diphosphate(3-) + DNA ⇌ dTTP(3-) + DNA  (intracellular)
   Genes: SYNPCCN_0295 or SYNPCCN_0666 or SYNPCCN_0972 or SYNPCCN_1913 or SYNPCCN_2524 or SYNPCCN_2783 or SYNPCCN_3162
   KEGG R00378

29. ATP:dTDP phosphotransferase (MNXR55761_i), EC 2.7.4.6
   H(+) + dTDP + ATP ⇌ dTTP(3-) + ADP  (intracellular)
   Genes: SYNPCCN_2023 or MetaCyc_GJOT_2053_MONOMER
   KEGG R02093

30. ATP:dCMP phosphotransferase (MNXR55188_i), EC 2.7.4.14, 2.7.4.25, 2.7.4.-
   dCDP + ADP ⇌ dCMP(2-) + ATP  (intracellular)
   Genes: SYNPCCN_1589 or MetaCyc_GJOT_1610_MONOMER
   KEGG R01665

31. 2'-Deoxycytidine 5'-monophosphate phosphohydrolase (MNXR3876_i), EC 3.1.3.-, 3.1.3.5
   H2O + dCMP(2-) ⇌ 2'-deoxycytidine + phosphate  (intracellular)
   Genes: SYNPCCN_0905 or SYNPCCN_3120
   KEGG R01664

32. dCDP nucleotidohydrolase (MNXR55753_i), EC 3.6.1.12, 3.6.1.15, 3.6.1.19, 3.6.1.6, 3.6.1.9
   H2O + dCDP ⇌ H(+) + dCMP(2-) + phosphate  (intracellular)
   Genes: SYNPCCN_1589
   KEGG R01667

33. UTP:RNA uridylyltransferase (MNXR59158_i), EC 2.7.7.48, 2.7.7.52, 2.7.7.6
   diphosphate(3-) + A 3'-phosphopolynucleotide ⇌ UTP (3-) + A 3'-phosphopolynucleotide  (intracellular)
   Genes: SYNPCCN_0750 or SYNPCCN_0789 or SYNPCCN_0790 or SYNPCCN_1690 or SYNPCCN_1871
   KEGG R00443

34. polyribonucleotide:phosphate uridylyltransferase (MNXR59153_i), EC 2.7.7.8
   UDP + A 3'-phosphopolynucleotide ⇌ A 3'-phosphopolynucleotide + phosphate  (intracellular)
   Genes: SYNPCCN_0083
   KEGG R00438

35. CTP:RNA cytidylyltransferase (DNA-directed) (MNXR59157_i), EC 2.7.7.48, 2.7.7.6
   A 3'-phosphopolynucleotide + CTP(3-) ⇌ diphosphate(3-) + A 3'-phosphopolynucleotide  (intracellular)
   Genes: SYNPCCN_0750 or SYNPCCN_0789 or SYNPCCN_0790 or SYNPCCN_1690 or SYNPCCN_1871
   KEGG R00442

36. polyribonucleotide:phosphate cytidylyltransferase (MNXR59155_i), EC 2.7.7.8
   CDP + A 3'-phosphopolynucleotide ⇌ A 3'-phosphopolynucleotide + phosphate  (intracellular)
   Genes: SYNPCCN_0083
   KEGG R00440

37. Uridine triphosphate pyrophosphohydrolase (MNXR3903_i), EC 3.1.3.31, 3.1.4.1, 3.6.1.19, 3.6.1.23, 3.6.1.8, 3.6.1.9
   H(+) + diphosphate(3-) + UMP(2-) ⇌ UTP (3-) + H2O  (intracellular)
   Genes: SYNPCCN_0467 or SYNPCCN_1959
   KEGG R00662

38. ATP:UDP phosphotransferase (MNXR55759_i), EC 2.7.4.6
   H(+) + UDP + ATP ⇌ UTP (3-) + ADP  (intracellular)
   Genes: SYNPCCN_2023 or MetaCyc_GJOT_2053_MONOMER
   KEGG R00156

39. UTP:L-glutamine amido-ligase (ADP-forming) (MNXR32700_i), EC 6.3.4.2
   2 H(+) + CTP(3-) + ADP + L-glutamate + phosphate ⇌ UTP (3-) + H2O + ATP + L-glutamine zwitterion  (intracellular)
   Genes: SYNPCCN_1723 or MetaCyc_GJOT_1747_MONOMER
   KEGG R00573

40. hydrogen-carbonate:L-glutamine amido-ligase (ADP-forming, carbamate-phosphorylating) (MNXR33037_i), EC 6.3.5.5
   H2O + 2 ATP + L-glutamine zwitterion + bicarbonate ⇌ 2 H(+) + carbamoyl phosphate(2-) + 2 ADP + L-glutamate + phosphate  (intracellular)
   Genes: SYNPCCN_0334 or SYNPCCN_2438 or SYNPCCN_2989 or MetaCyc_GJOT_339_MONOMER or MetaCyc_GJOT_2482_MONOMER or MetaCyc_GJOT_3045_MONOMER
   KEGG R00575

41. carbamoyl-phosphate:L-aspartate carbamoyltransferase (MNXR856_i), EC 2.1.3.2
   H(+) + N-carbamoyl-L-aspartate(2-) + phosphate ⇌ carbamoyl phosphate(2-) + L-aspartate(1-)  (intracellular)
   Genes: SYNPCCN_1676 or MetaCyc_GJOT_1699_MONOMER
   KEGG R01397

42. uracil,FMNH2:oxygen oxidoreductase (uracil hydroxylating, ring-opening) (MNXR61268_i), EC 1.14.99.46
   H(+) + (Z)-3-ureidoacrylate peracid + flavin mononucleotide ⇌ uracil + FMNH2 + dioxygen  (intracellular)
   KEGG R09936

43. Uridine:phosphate alpha-D-ribosyltransferase (MNXR4548_i), EC 2.4.2.2, 2.4.2.3
   uridine + phosphate ⇌ uracil + alpha-D-ribose 1-phosphate(2-)  (intracellular)
   KEGG R01876

44. GTP:uridine 5'-phosphotransferase (MNXR56043_i), EC 2.7.1.48
   H(+) + uridine + GTP ⇌ H(+) + GDP(2-) + UMP(2-)  (intracellular)
   KEGG R00968

45. GTP:cytidine 5'-phosphotransferase (MNXR55181_i), EC 2.7.1.-, 2.7.1.48
   H(+) + cytidine + GTP ⇌ H(+) + GDP(2-) + CMP  (intracellular)
   KEGG R00517

46. ATP:uridine 5'-phosphotransferase (MNXR5306_i), EC 2.7.1.48
   H(+) + ADP + UMP(2-) ⇌ uridine + ATP  (intracellular)
   KEGG R00964

47. (S)-dihydroorotate:fumarate oxidoreductase (MNXR9364_i), EC 1.3.98.1
   orotate + succinate(2-) ⇌ (S)-dihydroorotate + fumarate(2-)  (intracellular)
   Genes: SYNPCCN_2806 or SYNPCCN_2921 or MetaCyc_GJOT_2854_MONOMER or MetaCyc_GJOT_2971_MONOMER
   KEGG R01867

48. (S)-dihydroorotate amidohydrolase (MNXR1576_i), EC 3.5.2.3
   H2O + (S)-dihydroorotate ⇌ H(+) + N-carbamoyl-L-aspartate(2-)  (intracellular)
   Genes: SYNPCCN_0375 or SYNPCCN_1966 or MetaCyc_GJOT_380_MONOMER or MetaCyc_GJOT_1995_MONOMER
   KEGG R01993

49. (S)-dihydroorotate:quinone oxidoreductase (MNXR59294_i), EC 1.3.5.2
   orotate + a quinol ⇌ a quinone + (S)-dihydroorotate  (intracellular)
   Genes: SYNPCCN_2806 or SYNPCCN_2921
   KEGG R01868

50. (S)-dihydroorotate:NAD+ oxidoreductase (MNXR5700_i), EC 1.3.1.14, 1.3.3.2, 1.3.99.11
   H(+) + NADH(2-) + orotate ⇌ (S)-dihydroorotate + NAD(+)  (intracellular)
   Genes: SYNPCCN_2806 or SYNPCCN_2921 or MetaCyc_GJOT_2854_MONOMER or MetaCyc_GJOT_2971_MONOMER
   KEGG R01869

51. R09981 (MNXR19158_i)
   H2O + (Z)-3-ureidoacrylate + NAD(+) ⇌ NADH(2-) + (Z)-3-ureidoacrylate peracid  (intracellular)
   KEGG R09981

52. (Z)-3-ureidoacrylate-peracid amidohydrolase (MNXR19130_i), EC 3.5.1.-, 3.5.1.110
   H2O + (Z)-3-ureidoacrylate peracid ⇌ H(+) + (Z)-3-aminoperacrylic acid + carbamate  (intracellular)
   KEGG R09947

53. ATP:CDP phosphotransferase (MNXR55760_i), EC 2.7.4.3, 2.7.4.6
   H(+) + CDP + ATP ⇌ CTP(3-) + ADP  (intracellular)
   Genes: SYNPCCN_2023 or MetaCyc_GJOT_2053_MONOMER
   KEGG R00570

54. ATP:CMP phosphotransferase (MNXR55182_i), EC 2.7.4.14, 2.7.4.25, 2.7.4.3
   CDP + ADP ⇌ ATP + CMP  (intracellular)
   Genes: SYNPCCN_1589 or MetaCyc_GJOT_1610_MONOMER
   KEGG R00512

55. Cytidine-5'-monophosphate phosphohydrolase (MNXR3877_i), EC 3.1.3.1, 3.1.3.2, 3.1.3.5
   H2O + CMP ⇌ cytidine + phosphate  (intracellular)
   Genes: SYNPCCN_0905 or SYNPCCN_3120
   KEGG R00511

56. ATP:cytidine 5'-phosphotransferase (MNXR1376_i), EC 2.7.1.-, 2.7.1.48, 2.7.1.76
   H(+) + CMP + ADP ⇌ ATP + cytidine  (intracellular)
   KEGG R00513

Genes: SYNPCCN_1758, SYNPCCN_3144, MetaCyc_GJOT_1782_MONOMER, SYNPCCN_1985, SYNPCCN_1589, MetaCyc_GJOT_1610_MONOMER, MetaCyc_GJOT_2014_MONOMER, SYNPCCN_0498, MetaCyc_GJOT_504_MONOMER, SYNPCCN_0334, SYNPCCN_2438, SYNPCCN_2989, MetaCyc_GJOT_339_MONOMER, MetaCyc_GJOT_2482_MONOMER, MetaCyc_GJOT_3045_MONOMER, SYNPCCN_1676, MetaCyc_GJOT_1699_MONOMER, SYNPCCN_0375, SYNPCCN_1966, MetaCyc_GJOT_380_MONOMER, MetaCyc_GJOT_1995_MONOMER, SYNPCCN_2806, SYNPCCN_2921, MetaCyc_GJOT_2854_MONOMER, MetaCyc_GJOT_2971_MONOMER, SYNPCCN_2112, MetaCyc_GJOT_2144_MONOMER, SYNPCCN_0083, SYNPCCN_0750, SYNPCCN_0789, SYNPCCN_0790, SYNPCCN_1690, SYNPCCN_1871, SYNPCCN_2023, MetaCyc_GJOT_2053_MONOMER, SYNPCCN_1573, SYNPCCN_1723, MetaCyc_GJOT_1747_MONOMER, SYNPCCN_0192, SYNPCCN_2440, MetaCyc_GJOT_193_MONOMER, MetaCyc_GJOT_2484_MONOMER, SYNPCCN_0905, SYNPCCN_3120, SYNPCCN_0952, MetaCyc_GJOT_963_MONOMER, SYNPCCN_3158, MetaCyc_GJOT_1594_MONOMER, SYNPCCN_0295, SYNPCCN_0666, SYNPCCN_0972, SYNPCCN_1913, SYNPCCN_2524, SYNPCCN_2783, SYNPCCN_3162, SYNPCCN_2133, MetaCyc_GJOT_2166_MONOMER, SYNPCCN_1236, MetaCyc_GJOT_1252_MONOMER, SYNPCCN_0467, SYNPCCN_1959, MetaCyc_GJOT_3397_MONOMER, MetaCyc_GJOT_3339_MONOMER, MetaCyc_GJOT_2768_MONOMER